Path2Models BMID000000141543: Glycolysis / Gluconeogenesis
Organism: Pelodictyon luteolum (strain DSM 273)
36 reactions and 46 genes.
The model assigns no subsystems; reactions are grouped by the KEGG pathway of their KEGG reaction, so a group may be only a fragment of its pathway. Arrows are two-way because the pipeline did not curate directions.

reaction | equation | compartment | EC | gene rule | PMID
D-fructose-1,6-bisphosphate D-glyceraldehyde-3-phosphate-lyase (glycerone-phosphate-forming) | D-fructofuranose 1,6-bisphosphate(4-) ⇌ D-glyceraldehyde 3-phosphate + glycerone phosphate | intracellular | 4.1.2.13 | Plut_0519 or Plut_1021 or MetaCyc_GHDM_422_MONOMER or MetaCyc_GHDM_528_MONOMER or MetaCyc_GHDM_1028_MONOMER | -
D-glyceraldehyde-3-phosphate:NAD+ oxidoreductase (phosphorylating) | H(+) + NADH(2-) + 3-phosphonato-D-glyceroyl phosphate(4-) ⇌ D-glyceraldehyde 3-phosphate + NAD(+) + phosphate | intracellular | 1.2.1.12, 1.2.1.13, 1.2.1.59 | Plut_1485 or MetaCyc_GHDM_1495_MONOMER | -
D-glyceraldehyde-3-phosphate aldose-ketose-isomerase | glycerone phosphate ⇌ D-glyceraldehyde 3-phosphate | intracellular | 5.3.1.1 | Plut_1464 or MetaCyc_GHDM_1474_MONOMER | -
D-glyceraldehyde-3-phosphate:NADP+ oxidoreductase (phosphorylating) | H(+) + 3-phosphonato-D-glyceroyl phosphate(4-) + NADPH ⇌ NADP(+) + D-glyceraldehyde 3-phosphate + phosphate | intracellular | 1.2.1.13, 1.2.1.59 | Plut_1485 | -
enzyme N6-(dihydrolipoyl)lysine:NAD+ oxidoreductase | H(+) + NADH(2-) + Enzyme N6-(lipoyl)lysine ⇌ dihydrolipoylprotein + NAD(+) | intracellular | 1.8.1.4 | Plut_0784 or Plut_1072 or Plut_1073 or Plut_1954 or Plut_1955 | -
acetyl-CoA:enzyme N6-(dihydrolipoyl)lysine S-acetyltransferase | dihydrolipoylprotein + acetyl-CoA(4-) ⇌ CoA + [Dihydrolipoyllysine-residue acetyltransferase] S-acetyldihydrolipoyllysine | intracellular | 2.3.1.12 | Plut_0784 | -
R03270 | H(+) + [Dihydrolipoyllysine-residue acetyltransferase] S-acetyldihydrolipoyllysine + Thiamine diphosphate ⇌ 2-Hydroxyethyl-ThPP + Enzyme N6-(lipoyl)lysine | intracellular | 1.2.4.1 | Plut_0784 | -
pyruvate:thiamin diphosphate acetaldehydetransferase (decarboxylating) | H(+) + H(+) + pyruvate + Thiamine diphosphate ⇌ CO(2) + 2-Hydroxyethyl-ThPP | intracellular | 1.2.4.1, 2.2.1.6, 4.1.1.1 | Plut_0605 or Plut_0608 or Plut_0784 | -
GTP:oxaloacetate carboxy-lyase (adding GTP;phosphoenolpyruvate-forming) | H(+) + oxaloacetate + GTP ⇌ CO(2) + GDP(2-) + phosphoenolpyruvate | intracellular | 4.1.1.32 | Plut_0023 or Plut_1629 or MetaCyc_GHDM_24_MONOMER | -
ITP:oxaloacetate carboxy-lyase (adding ITP; phosphoenolpyruvate-forming) | H(+) + CO(2) + phosphoenolpyruvate + IDP ⇌ ITP(3-) + oxaloacetate | intracellular | 4.1.1.32, 4.1.1.49 | Plut_0023 or Plut_1629 | -
ATP:oxaloacetate carboxy-lyase (transphosphorylating;phosphoenolpyruvate-forming) | CO(2) + ADP + phosphoenolpyruvate ⇌ ATP + oxaloacetate | intracellular | 4.1.1.49 | Plut_0023 or Plut_1629 | -
pyruvate:ferredoxin 2-oxidoreductase (CoA-acetylating) | H(+) + CO(2) + reduced ferredoxin + acetyl-CoA(4-) ⇌ CoA + oxidized ferredoxin + pyruvate | intracellular | 1.2.7.-, 1.2.7.1 | Plut_1617 or Plut_0784 | -
ATP:pyruvate 2-O-phosphotransferase | pyruvate + ATP ⇌ H(+) + ADP + phosphoenolpyruvate | intracellular | 2.7.1.40 | Plut_0229 | -
2-phospho-D-glycerate hydro-lyase (phosphoenolpyruvate-forming) | H2O + phosphoenolpyruvate ⇌ 2-phospho-D-glycerate | intracellular | 4.2.1.11 | Plut_1972 or MetaCyc_GHDM_1974_MONOMER | -
2-Phospho-D-glycerate 2,3-phosphomutase | 3-phospho-D-glycerate ⇌ 2-phospho-D-glycerate | intracellular | 5.4.2.1, 5.4.2.4 | Plut_0501 or MetaCyc_GHDM_513_MONOMER | -
(S)-Lactate:NAD+ oxidoreductase | H(+) + NADH(2-) + pyruvate ⇌ (S)-lactate + NAD(+) | intracellular | 1.1.1.27 | MetaCyc_GHDM_1518_MONOMER | -
Acetaldehyde:NAD+ oxidoreductase | H2O + acetaldehyde + NAD(+) ⇌ 2 H(+) + NADH(2-) + acetate | intracellular | 1.17.1.4, 1.2.1.18, 1.2.1.19, 1.2.1.21, 1.2.1.22, 1.2.1.24, 1.2.1.28, 1.2.1.3, 1.2.1.31, 1.2.1.32, 1.2.1.36, 1.2.1.39, 1.2.1.41, 1.2.1.46, 1.2.1.47, 1.2.1.48, 1.2.1.5, 1.2.1.69, 1.2.1.8, 1.5.1.12 | MetaCyc_GHDM_310_MONOMER or MetaCyc_GHDM_363_MONOMER | -
Acetate:CoA ligase (AMP-forming) | diphosphate(3-) + AMP + acetyl-CoA(4-) ⇌ CoA + acetate + ATP | intracellular | 6.2.1.1 | Plut_1637 or MetaCyc_GHDM_1642_MONOMER | -
Acetate:CoA ligase (ADP-forming) | CoA + acetate + ATP ⇌ acetyl-CoA(4-) + ADP + phosphate | intracellular | 6.2.1.13 | Plut_1637 or MetaCyc_GHDM_1642_MONOMER | -
ethanol:NAD+ oxidoreductase | H(+) + NADH(2-) + acetaldehyde ⇌ ethanol + NAD(+) | intracellular | 1.1.1.1, 1.1.1.6, 1.1.1.71, 1.1.1.78 | MetaCyc_GHDM_982_MONOMER or MetaCyc_GHDM_1151_MONOMER | -
ATP:D-fructose-6-phosphate 1-phosphotransferase | H(+) + D-fructofuranose 1,6-bisphosphate(4-) + ADP ⇌ ATP + beta-D-fructofuranose 6-phosphate(2-) | intracellular | 2.7.1.11 | Plut_1600 or Plut_2022 or Plut_0461 or MetaCyc_GHDM_1605_MONOMER or MetaCyc_GHDM_2025_MONOMER | -
D-Fructose-1,6-bisphosphate 1-phosphohydrolase | H2O + D-fructofuranose 1,6-bisphosphate(4-) ⇌ beta-D-fructofuranose 6-phosphate(2-) + phosphate | intracellular | 3.1.3.11 | Plut_0461 or Plut_1600 or Plut_2022 or MetaCyc_GHDM_473_MONOMER | -
alpha-D-Glucose 6-phosphate ketol-isomerase | beta-D-fructofuranose 6-phosphate(2-) ⇌ alpha-D-glucose 6-phosphate(2-) | intracellular | 5.3.1.9 | Plut_1161 or MetaCyc_GHDM_1168_MONOMER | -
alpha-D-Glucose 6-phosphate ketol-isomerase | alpha-D-glucose 6-phosphate(2-) ⇌ beta-D-glucose 6-phosphate(2-) | intracellular | 5.1.3.15, 5.3.1.9 | Plut_1161 | -
D-glucose-6-phosphate aldose-ketose-isomerase | beta-D-fructofuranose 6-phosphate(2-) ⇌ beta-D-glucose 6-phosphate(2-) | intracellular | 5.3.1.9 | Plut_1161 or MetaCyc_GHDM_1168_MONOMER | -
ATP:beta-D-glucose 6-phosphotransferase | H(+) + beta-D-glucose 6-phosphate(2-) + ADP ⇌ beta-D-glucose + ATP | intracellular | 2.7.1.1, 2.7.1.2 | Plut_0225 or MetaCyc_GHDM_235_MONOMER | -
Polyphosphate:D-glucose 6-phosphotransferase | beta-D-glucose + an oligophosphate ⇌ an oligophosphate + beta-D-glucose 6-phosphate(2-) | intracellular | 2.7.1.63 | Plut_0225 | -
Polyphosphate:D-glucose 6-phosphotransferase | an oligophosphate + alpha-D-glucose ⇌ an oligophosphate + alpha-D-glucose 6-phosphate(2-) | intracellular | 2.7.1.63 | Plut_0225 | -
ATP:alpha-D-glucose 6-phosphotransferase | H(+) + alpha-D-glucose 6-phosphate(2-) + ADP ⇌ ATP + alpha-D-glucose | intracellular | 2.7.1.1, 2.7.1.2 | Plut_0225 | -
alpha-D-Glucose 6-phosphate phosphohydrolase | H2O + alpha-D-glucose 6-phosphate(2-) ⇌ phosphate + alpha-D-glucose | intracellular | 3.1.3.9 | Plut_0225 | -
ADP:D-glucose 6-phosphotransferase | H(+) + AMP + alpha-D-glucose 6-phosphate(2-) ⇌ ADP + alpha-D-glucose | intracellular | 2.7.1.147 | Plut_0225 | -
D-glucose 1-epimerase | beta-D-glucose ⇌ alpha-D-glucose | intracellular | 5.1.3.3 | - | -
alpha-D-Glucose 1-phosphate 1,6-phosphomutase | alpha-D-glucose 6-phosphate(2-) ⇌ alpha-D-glucose 1-phosphate(2-) | intracellular | 5.4.2.10, 5.4.2.2, 5.4.2.5, 5.4.2.6, 5.4.2.8 | MetaCyc_GHDM_1768_MONOMER or MetaCyc_GHDM_1746_MONOMER | -
ADP:D-glucose 6-phosphotransferase | H(+) + AMP + beta-D-glucose 6-phosphate(2-) ⇌ beta-D-glucose + ADP | intracellular | 2.7.1.147 | Plut_0225 | -
ADP:D-fructose-6-phosphate 1-phosphotransferase | H(+) + AMP + D-fructofuranose 1,6-bisphosphate(4-) ⇌ ADP + beta-D-fructofuranose 6-phosphate(2-) | intracellular | 2.7.1.146 | Plut_0461 or Plut_1600 or Plut_2022 | -
ATP:3-phospho-D-glycerate 1-phosphotransferase | 3-phosphonato-D-glyceroyl phosphate(4-) + ADP ⇌ 3-phospho-D-glycerate + ATP | intracellular | 2.7.2.3 | Plut_2123 or MetaCyc_GHDM_2127_MONOMER | -

Genes: Plut_0519, Plut_1021, MetaCyc_GHDM_422_MONOMER, MetaCyc_GHDM_528_MONOMER, MetaCyc_GHDM_1028_MONOMER, Plut_1972, MetaCyc_GHDM_1974_MONOMER, Plut_0501, MetaCyc_GHDM_513_MONOMER, Plut_1485, MetaCyc_GHDM_1495_MONOMER, Plut_1464, MetaCyc_GHDM_1474_MONOMER, Plut_1600, Plut_2022, Plut_0461, MetaCyc_GHDM_1605_MONOMER, MetaCyc_GHDM_2025_MONOMER, MetaCyc_GHDM_473_MONOMER, Plut_1161, MetaCyc_GHDM_1168_MONOMER, Plut_0225, MetaCyc_GHDM_235_MONOMER, Plut_0784, Plut_1072, Plut_1073, Plut_1954, Plut_1955, Plut_2123, MetaCyc_GHDM_2127_MONOMER, Plut_0023, Plut_1629, MetaCyc_GHDM_24_MONOMER, Plut_1637, MetaCyc_GHDM_1642_MONOMER, Plut_0605, Plut_0608, Plut_1617, Plut_0229, MetaCyc_GHDM_1768_MONOMER, MetaCyc_GHDM_1746_MONOMER, MetaCyc_GHDM_310_MONOMER, MetaCyc_GHDM_363_MONOMER, MetaCyc_GHDM_982_MONOMER, MetaCyc_GHDM_1151_MONOMER, MetaCyc_GHDM_1518_MONOMER